Reactions with no subsystem in Desulfosporosinus orientis (part 1 of 2)
Subsystem of 1563.0 (lanl/friendlyNets), a genome-scale metabolic model of Desulfosporosinus orientis. It holds 292 reactions and 308 genes.

- 24 UDP-glucose + Palmitoyllipoteichoic acid (n=24), linked, unsubstituted <=> 24 UDP + Palmitoyllipoteichoic acid (n=24), linked, glucose substituted in the cytosol. palmitoyl-lipoteichoic acid synthesis (n=24), linked, glucose substituted (EC 2.4.1.52), encoded by AET70882.1.
- fa6 + ATP + CoA => AMP + fa6coa + PPi in the cytosol. FACOAL160(ISO) (EC 6.2.1.3), encoded by AET69636.1 or AET66557.1 or AET69403.1 or AET70526.1 or AET65892.1 or AET69404.1 or AET69635.1 or AET67136.1 or AET68688.1 or AET68489.1 or AET66556.1 or AET66536.1 or AET67367.1.
- (S,S)-2,3-Butanediol + NAD <=> (S)-Acetoin + NADH + H+ in the cytosol. (S,S)-Butane-2,3-diol:NAD+ oxidoreductase, encoded by AET69763.1.
- => DNA replication in the cytosol. DNA replication, encoded by AET70334.1 or AET69658.1 or (AET70059.1 and AET65766.1 and AET70960.1 and AET70977.1 and AET69103.1 and AET68764.1 and AET66764.1 and AET65770.1 and AET65824.1 and AET70141.1 and AET70427.1 and AET65771.1 and AET66763.1 and AET65767.1 and AET70101.1 and AET65792.1 and AET65778.1).
- 0.00309563 glycerol teichoic acid (n=45), linked, unsubstituted + 0.0251172 Phosphatidylglycerol dioctadecanoyl + 0.0251172 Stearoylcardiolipin (B. subtilis) + 0.00309563 glycerol teichoic acid (n=45), linked, D-ala substituted + 0.00309563 tcam + 0.00309563 Stearoyllipoteichoic acid (n=24), linked, D-alanine substituted + 0.00309563 glycerol teichoic acid (n=45), linked, glucose substituted + 0.0116907 dGTP + 0.00719528 S-Adenosyl-L-methionine + 0.409331 Glycine + 0.176189 L-Phenylalanine + RNA transcription + Protein biosynthesis + 0.00719528 Siroheme + 0.161028 L-Proline + 0.00719528 Calomide + 0.00719528 Mn2+ + 0.00719528 Tetrahydrofolate + 0.00719528 FAD + 0.0544956 L-Tryptophan + 0.0151845 TTP + 0.0424026 GTP + 0.11104 L-Tyrosine + 0.186842 L-Threonine + 0.00309563 Stearoyllipoteichoic acid (n=24), linked, unsubstituted + 0.267561 L-Alanine + 0.00719528 Sulfate + 0.0261242 CTP + 0.00309563 Stearoyllipoteichoic acid (n=24), linked, glucose substituted + 0.261005 L-Glutamine + 0.0251172 phosphatidylethanolamine dioctadecanoyl + 41.2914 ATP + 0.00719528 NADP + 0.056954 L-Cysteine + 0.00719528 Fe2+ + 0.00719528 BIOT + 0.193398 L-Arginine + 0.00719528 Heme + 0.00719528 Putrescine + 0.34746 L-Leucine + 0.00719528 UDP-N-acetylglucosamine + 0.00719528 CoA + 0.00719528 ACP + 0.00719528 Spermidine + 0.00309563 Stearoyllipoteichoic acid (n=24), linked, N-acetyl-D-glucosamine + 0.148326 L-Aspartate + 0.00719528 TPP + 0.00719528 Mg + 0.00309563 Bactoprenyl diphosphate + 0.00719528 NAD + DNA replication + 0.261005 L-Glutamate + 0.00309563 Peptidoglycan polymer (n subunits) + 0.0151845 dATP + 0.00719528 FMN + 0.00719528 Ca2+ + 0.00719528 K+ + 0.216753 L-Serine + 0.00719528 GSH + 0.00719528 Zn2+ + 0.00719528 Menaquinone 8 + 0.307716 L-Valine + 0.148326 L-Asparagine + 41.257 H+ + 0.0819482 L-Histidine + 0.113498 L-Methionine + 0.00719528 Cl- + 0.0116907 dCTP + 0.00719528 Riboflavin + 0.270429 L-Isoleucine + 0.0282247 UTP + 0.00719528 5-Methyltetrahydrofolate + 0.00719528 fe3 + 0.323695 L-Lysine + 0.00719528 10-Formyltetrahydrofolate + 0.00719528 Ubiquinone-8 + 0.00719528 Co2+ + 0.00719528 Cu2+ + 0.00719528 Pyridoxal phosphate + 0.00719528 2-Demethylmenaquinone 8 => Biomass + 0.00719528 Cobinamide + 41.2498 Phosphate + 0.00719528 apo-ACP + 0.00719528 Dimethylbenzimidazole + 41.257 ADP + 0.0123825 Peptidoglycan polymer (n-1 subunits) + 45.354 H2O + 0.184897 PPi in the cytosol. biomass, no gene assigned.
- Peptidoglycan polymer (n-1 subunits) + Undecaprenyl-diphospho-N-acetylmuramoyl--N-acetylglucosamine-L-ala-D-glu-meso-2-6-diaminopimeloyl-D-ala-D-ala <=> Bactoprenyl diphosphate + Peptidoglycan polymer (n subunits) in the cytosol. Peptidoglycan subunit synthesis, encoded by AET67864.1 or AET65886.1 or AET67988.1.
- Prenol-45n teichoic acid-glucose substituted + Peptidoglycan polymer (n-1 subunits) => H+ + Undecaprenylphosphate + glycerol teichoic acid (n=45), linked, glucose substituted in the cytosol. Teichoic acid (glucose substituted) export (EC 3.6.3.40), no gene assigned.
- Prenol-45n teichoic acid + Peptidoglycan polymer (n-1 subunits) => H+ + Undecaprenylphosphate + glycerol teichoic acid (n=45), linked, unsubstituted in the cytosol. Teichoic acid (unsubstituted) export (EC 3.6.3.40), no gene assigned.
- Prenol-45n teichoic acid-alanine substituted + Peptidoglycan polymer (n-1 subunits) => H+ + Undecaprenylphosphate + glycerol teichoic acid (n=45), linked, D-ala substituted in the cytosol. Teichoic acid (D-alanine substituted) export (EC 3.6.3.40), no gene assigned.
- gly-asp-L + H2O <=> Glycine + L-Aspartate in the cytosol. aminopeptidase (EC 3.4.13.18), encoded by AET68830.1 or AET68830.1 or AET65985.1 or AET69122.1 or AET69412.1 or AET66312.1 or AET66693.1.
- Gly-Phe + H2O <=> L-Phenylalanine + Glycine in the cytosol. Gly-Phe aminopeptidase (EC 3.4.11.2), encoded by AET68830.1 or AET68830.1 or AET65985.1 or AET69122.1 or AET69412.1 or AET66312.1 or AET66693.1.
- H2O + L-alanylglycine <=> L-Alanine + Glycine in the cytosol. aminopeptidase (EC 3.4.13.18), encoded by AET68830.1 or AET68830.1 or AET65985.1 or AET69122.1 or AET69412.1 or AET66312.1 or AET66693.1.
- Gly-Tyr + H2O <=> L-Tyrosine + Glycine in the cytosol. Gly-Try aminopeptidase (EC 3.4.11.2), encoded by AET68830.1 or AET68830.1 or AET65985.1 or AET69122.1 or AET69412.1 or AET66312.1 or AET66693.1.
- Gly-Gln + H2O <=> Glycine + L-Glutamine in the cytosol. aminopeptidase (EC 3.4.13.18), encoded by AET68830.1 or AET68830.1 or AET65985.1 or AET69122.1 or AET69412.1 or AET66312.1 or AET66693.1.
- Gly-Cys + H2O <=> Glycine + L-Cysteine in the cytosol. Gly-Cys aminopeptidase (EC 3.4.11.2), encoded by AET68830.1 or AET68830.1 or AET65985.1 or AET69122.1 or AET69412.1 or AET66312.1 or AET66693.1.
- gly-glu-L + H2O <=> L-Glutamate + Glycine in the cytosol. methionyl aminopeptidase, encoded by AET68830.1 or AET68830.1 or AET65985.1 or AET69122.1 or AET69412.1 or AET66312.1 or AET66693.1.
- 10-Formyltetrahydrofolate + ATP + L-Glutamate => 10-Formyl-THF-L-glutamate + ADP + Phosphate + H+ in the cytosol. 10-Formyltetrahydrofolate:L-glutamate ligase (ADP-forming) (EC 6.3.2.12, 6.3.2.17), encoded by AET70612.1 and AET70612.1.
- H2O + ala-L-glu-L <=> L-Glutamate + L-Alanine in the cytosol. methionyl aminopeptidase, encoded by AET68830.1 or AET68830.1 or AET65985.1 or AET69122.1 or AET69412.1 or AET66312.1 or AET66693.1.
- L-Glutamate + H+ + L-3-Cyanoalanine => gamma-Glutamyl-3-aminopropiononitrile + H2O + CO2 in the cytosol. gamma-glutamyltranspeptidase family protein (EC 2.3.2.2), encoded by AET69006.1.
- H2O + ala-L-Thr-L <=> L-Threonine + L-Alanine in the cytosol. methionyl aminopeptidase, encoded by AET68830.1 or AET68830.1 or AET65985.1 or AET69122.1 or AET69412.1 or AET66312.1 or AET66693.1.
- Ala-Gln + H2O <=> L-Alanine + L-Glutamine in the cytosol. aminopeptidase (EC 3.4.13.18), encoded by AET68830.1 or AET68830.1 or AET65985.1 or AET69122.1 or AET69412.1 or AET66312.1 or AET66693.1.
- H2O + ala-L-asp-L <=> L-Alanine + L-Aspartate in the cytosol. aminopeptidase (EC 3.4.13.18), encoded by AET68830.1 or AET68830.1 or AET65985.1 or AET69122.1 or AET69412.1 or AET66312.1 or AET66693.1.
- Ala-His + H2O <=> L-Alanine + L-Histidine in the cytosol. aminopeptidase (EC 3.4.13.18), encoded by AET68830.1 or AET68830.1 or AET65985.1 or AET69122.1 or AET69412.1 or AET66312.1 or AET66693.1.
- met-L-ala-L + H2O + H+ <=> L-Alanine + L-Methionine in the cytosol. methionyl aminopeptidase, encoded by AET68830.1 or AET68830.1 or AET65985.1 or AET69122.1 or AET69412.1 or AET66312.1 or AET66693.1.
- H2O + Gly-Met <=> Glycine + L-Methionine in the cytosol. aminopeptidase (EC 3.4.13.18), encoded by AET68830.1 or AET68830.1 or AET65985.1 or AET69122.1 or AET69412.1 or AET66312.1 or AET66693.1.
- Gly-Leu + H2O <=> Glycine + L-Leucine in the cytosol. Gly-Leu aminopeptidase (EC 3.4.11.2), encoded by AET68830.1 or AET68830.1 or AET65985.1 or AET69122.1 or AET69412.1 or AET66312.1 or AET66693.1.
- H2O + gly-asn-L <=> Glycine + L-Asparagine in the cytosol. methionyl aminopeptidase, encoded by AET68830.1 or AET68830.1 or AET65985.1 or AET69122.1 or AET69412.1 or AET66312.1 or AET66693.1.
- Succinylbenzoyl-CoA => CoA + 1-4-Dihydroxy-2-naphthoate in the cytosol. O-Succinylbenzoyl-CoA 1,4-dihydroxy-2-naphthoate-lyase (EC 4.1.3.36), encoded by AET66878.1.
- 1-Acyl-sn-glycero-3-phosphoethanolamine hexadec-9-enoyl + H2O <=> Glycerophosphoethanolamine + hexadecenoate + H+ in the cytosol. Lysophospholipase L1 (2-acylglycerophosphoethanolamine, n-C16:1) (periplasm) (EC 3.1.1.5), encoded by AET67869.1.
- 2-Acyl-sn-glycero-3-phosphoethanolamine dodecanoyl + H2O <=> H+ + Glycerophosphoethanolamine + ddca in the cytosol. Lysophospholipase L2 (2-acylglycerophosphoethanolamine, n-C12:0) (EC 3.1.1.5), encoded by AET67869.1.
- L-2-Lysophosphatidylethanolamine + H2O <=> H+ + Glycerophosphoethanolamine + octadecenoate in the cytosol. Lysophospholipase L1 (2-acylglycerophosphoethanolamine, n-C18:1) (periplasm) (EC 3.1.1.5), encoded by AET67869.1.
- 2-Acyl-sn-glycero-3-phosphoethanolamine (n-C16:0) + H2O <=> Palmitate + H+ + Glycerophosphoethanolamine in the cytosol. Lysophospholipase L2 (2-acylglycerophosphoethanolamine, n-C16:0) (EC 3.1.1.5), encoded by AET67869.1.
- 1-hexadecanoyl-sn-glycerol 3-phosphate + H2O <=> 2 H+ + Glycerol-3-phosphate + Palmitate in the cytosol. Lysophospholipase L1 (2-acylglycerophosphotidate, n-C16:0) (periplasm) (EC 3.1.1.5), encoded by AET67869.1.
- Glycerol-3-phosphate + CDP-1,2-diisopentadecanoylglycerol <=> Diisopentadecanoylphosphatidylglycerophosphate + CMP in the cytosol. isopentadecanoyl-CDPdiacylglycerol:sn-glycerol-3-phosphate 3-phosphatidyltransferase (EC 2.7.8.5), encoded by AET68976.1.
- 2-dodecanoyl-sn-glycerol 3-phosphate + H2O <=> ddca + 2 H+ + Glycerol-3-phosphate in the cytosol. Lysophospholipase L2 (2-acylglycerophosphotidate, n-C12:0) (EC 3.1.1.5), encoded by AET67869.1.
- 1-dodecanoyl-sn-glycerol 3-phosphate + H2O <=> H+ + Glycerol-3-phosphate + ddca in the cytosol. Lysophospholipase L1 (2-acylglycerophosphotidate, n-C12:0) (periplasm) (EC 3.1.1.5), encoded by AET67869.1.
- 2-octadec-11-enoyl-sn-glycerol 3-phosphate + H2O <=> octadecenoate + 2 H+ + Glycerol-3-phosphate in the cytosol. Lysophospholipase L2 (2-acylglycerophosphotidate, n-C18:1) (EC 3.1.1.5), encoded by AET67869.1.
- 1-octadec-11-enoyl-sn-glycerol 3-phosphate + H2O <=> 2 H+ + Glycerol-3-phosphate + octadecenoate in the cytosol. Lysophospholipase L1 (2-acylglycerophosphotidate, n-C18:1) (periplasm) (EC 3.1.1.5), encoded by AET67869.1.
- Glycerol-3-phosphate + CDP-1,2-dianteisopentadecanoylglycerol <=> Dianteisopentadecanoylphosphatidylglycerophosphate + CMP in the cytosol. anteisopentadecanoyl-CDPdiacylglycerol:sn-glycerol-3-phosphate 3-phosphatidyltransferase (EC 2.7.8.5), encoded by AET68976.1.
- CDP-1,2-dihexadecanoylglycerol + Glycerol-3-phosphate <=> Phosphatidylglycerophosphate dihexadecanoyl + CMP in the cytosol. Phosphatidylglycerol synthase (n-C16:0) (EC 2.7.8.5), encoded by AET68976.1.
- CDP-1,2-dioctadec-11-enoylglycerol + Glycerol-3-phosphate <=> Phosphatidylglycerophosphate dioctadec-11-enoyl + CMP in the cytosol. Phosphatidylglycerol synthase (n-C18:1) (EC 2.7.8.5), encoded by AET68976.1.
- 2-octadecanoyl-sn-glycerol 3-phosphate + H2O <=> ocdca + 2 H+ + Glycerol-3-phosphate in the cytosol. Lysophospholipase L2 (2-acylglycerophosphotidate, n-C18:0) (EC 3.1.1.5), encoded by AET67869.1.
- 1-octadecanoyl-sn-glycerol 3-phosphate + H2O <=> H+ + Glycerol-3-phosphate + ocdca in the cytosol. Lysophospholipase L1 (2-acylglycerophosphotidate, n-C18:0) (periplasm) (EC 3.1.1.5), encoded by AET67869.1.
- Glycerol-3-phosphate + CDP-1,2-diisohexadecanoylglycerol <=> Diisohexadecanoylphosphatidylglycerophosphate + CMP in the cytosol. isohexadecanoyl-CDPdiacylglycerol:sn-glycerol-3-phosphate 3-phosphatidyltransferase (EC 2.7.8.5), encoded by AET68976.1.
- 2-hexadec-9-enoyl-sn-glycerol 3-phosphate + H2O <=> 2 H+ + Glycerol-3-phosphate + hexadecenoate in the cytosol. Lysophospholipase L2 (2-acylglycerophosphotidate, n-C16:1) (EC 3.1.1.5), encoded by AET67869.1.
- Glycerol-3-phosphate + Dodecanoyl-ACP => ACP + 1-dodecanoyl-sn-glycerol 3-phosphate in the cytosol. glycerol-3-phosphate acyltransferase (C12:0) (EC 2.3.1.15), encoded by AET70105.1.
- ATP + ACP + hexadecenoate => Hexadecenoyl-ACP + PPi + AMP + 2 H+ in the cytosol. acyl-[acyl-carrier-protein] synthetase  (n-C16:1) (EC 6.2.1.20), encoded by AET70105.1.
- ATP + ddca + ACP => PPi + AMP + H+ + Dodecanoyl-ACP in the cytosol. laurate-[acyl-carrier-protein] ligase (EC 6.2.1.20), encoded by AET70105.1.
- ATP + ACP + tetradecenoate => PPi + AMP + 2 H+ + Tetradecenoyl-ACP in the cytosol. acyl-[acyl-carrier-protein] synthetase  (n-C14:1) (EC 6.2.1.20), encoded by AET70105.1.
- Tetradecenoyl-ACP + 2 H+ + Glycerol-3-phosphate => ACP + 1-tetradec-7-enoyl-sn-glycerol 3-phosphate in the cytosol. glycerol-3-phosphate acyltransferase (C14:1) (EC 2.3.1.15), encoded by AET70105.1.
- 1-tetradec-7-enoyl-sn-glycerol 3-phosphate + H2O => tetradecenoate + 2 H+ + Glycerol-3-phosphate in the cytosol. Lysophospholipase L1 (2-acylglycerophosphotidate, n-C14:1) (periplasm) (EC 3.1.1.5), encoded by AET67869.1.
- Glycerol-3-phosphate + Menaquinone 8 => Glycerone-phosphate + Menaquinol 8 in the cytosol. glycerol-3-phosphate dehydrogenase (menaquinone-8) (EC 1.1.99.5), encoded by AET67195.1 or (AET70839.1 and AET70838.1).
- H2O + Glycerone-phosphate => Phosphate + Glycerone in the cytosol. Glycerone phosphate phosphohydrolase (alkaline optimum) (EC 3.1.3.1, 3.1.3.2), encoded by AET66196.1.
- Fumarate + Menaquinol 8 <=> Succinate + Menaquinone 8 in the cytosol. fumarate reductase (EC 1.3.99.1), encoded by AET67315.1 or AET67330.1.
- Fumarate + 2-Demethylmenaquinol 8 <=> Succinate + 2-Demethylmenaquinone 8 in the cytosol. fumarate reductase (EC 1.3.99.1), encoded by AET67315.1 or AET67330.1.
- 2-Demethylmenaquinone 8 + NADH + H+ => NAD + 2-Demethylmenaquinol 8 in the cytosol. quinone reductase (EC 1.6.5.2, 1.6.5.3), encoded by AET66982.1.
- (CH3)3NO + H+ + 2-Demethylmenaquinol 8 <=> (CH3)3N + H2O + 2-Demethylmenaquinone 8 in the cytosol. Trimethylamine N-oxide reductase (demethylmenaquinol 8), encoded by AET68652.1 or AET68111.1 or AET68155.1 or AET66478.1 or AET68649.1 or AET68109.1 or AET68112.1 or AET68651.1 or AET68628.1 or AET68113.1 or AET68648.1 or AET68650.1 or AET68110.1 or AET68623.1.
- DMSO + 2-Demethylmenaquinol 8 <=> H2O + Methyl sulfide + 2-Demethylmenaquinone 8 in the cytosol. Dimethyl sulfoxide reductase (Demethylmenaquinol 8), encoded by AET68652.1 or AET68111.1 or AET68155.1 or AET66478.1 or AET68649.1 or AET68109.1 or AET68112.1 or AET68651.1 or AET68628.1 or AET68113.1 or AET68648.1 or AET68650.1 or AET68110.1 or AET68623.1.
- DMSO + Menaquinol 8 <=> Methyl sulfide + H2O + Menaquinone 8 in the cytosol. Dimethyl sulfoxide reductase (Menaquinol 8), encoded by AET68652.1 or AET68111.1 or AET68155.1 or AET66478.1 or AET68649.1 or AET68109.1 or AET68112.1 or AET68651.1 or AET68628.1 or AET68113.1 or AET68648.1 or AET68650.1 or AET68110.1 or AET68623.1.
- Menaquinone 8 + NADH + H+ => Menaquinol 8 + NAD in the cytosol. NADH dehydrogenase (menaquinone-8 & 0 protons) (EC 1.6.5.3), encoded by AET66982.1.
- Glycolate + Menaquinone 8 => Glyoxalate + Menaquinol 8 in the cytosol. Glycolate oxidase, encoded by (AET66792.1 or AET69562.1 or AET68613.1 or AET66449.1 or AET66780.1 or AET69991.1 or AET65908.1 or AET69712.1) and AET65907.1 and (AET65906.1 or AET69990.1).
- Glyoxalate + H2O + NAD <=> Oxalate + NADH + 2 H+ in the cytosol. aldehyde dehydrogenase (glyoxylate, NAD), encoded by AET66803.1 or AET69741.1 or AET68496.1.
- Glycolate + Ubiquinone-8 <=> Glyoxalate + Ubiquinol-8 in the cytosol. Glycolate oxidase, encoded by (AET66792.1 or AET69562.1 or AET68613.1 or AET66449.1 or AET66780.1 or AET69991.1 or AET65908.1 or AET69712.1) and AET65907.1 and (AET65906.1 or AET69990.1).
- NH3 + Glyoxalate => Iminoglycine + H2O in the cytosol. RXN-13329, no gene assigned.
- Glycolate + 2-Demethylmenaquinone 8 => Glyoxalate + 2-Demethylmenaquinol 8 in the cytosol. Glycolate oxidase, encoded by (AET66792.1 or AET69562.1 or AET68613.1 or AET66449.1 or AET66780.1 or AET69991.1 or AET65908.1 or AET69712.1) and AET65907.1 and (AET65906.1 or AET69990.1).
- Glycerol-3-phosphate + CDP-1,2-dioctadecanoylglycerol <=> Phosphatidylglycerophosphate dioctadecanoyl + CMP in the cytosol. Phosphatidylglycerol synthase (n-C18:0) (EC 2.7.8.5), encoded by AET68976.1.
- H2O + Phosphatidylglycerophosphate dioctadecanoyl => Phosphate + H+ + Phosphatidylglycerol dioctadecanoyl in the cytosol. phosphatidylglycerol phosphate phosphatase (n-C18:0) (EC 3.1.3.27), no gene assigned.
- 2 Phosphatidylglycerol dioctadecanoyl => Glycerol + Stearoylcardiolipin (B. subtilis) in the cytosol. stearoyl-cardiolipin synthase, no gene assigned.
- 2-hexadecanoyl-sn-glycerol 3-phosphate + H2O <=> 2 H+ + Glycerol-3-phosphate + Palmitate in the cytosol. Lysophospholipase L2 (2-acylglycerophosphotidate, n-C16:0) (EC 3.1.1.5), encoded by AET67869.1.
- Glycerol-3-phosphate + CDP-1,2-ditetradec-7-enoylglycerol <=> Phosphatidylglycerophosphate ditetradec-7-enoyl + CMP in the cytosol. Phosphatidylglycerol synthase (n-C14:1) (EC 2.7.8.5), encoded by AET68976.1.
- 2-tetradecanoyl-sn-glycerol 3-phosphate + H2O <=> 2 H+ + Glycerol-3-phosphate + Myristic acid in the cytosol. Lysophospholipase L2 (2-acylglycerophosphotidate, n-C14:0) (EC 3.1.1.5), encoded by AET67869.1.
- Glycerophosphoserine + H2O <=> L-Serine + H+ + Glycerol-3-phosphate in the cytosol. Glycerophosphodiester phosphodiesterase (Glycerophosphoserine) (EC 3.1.4.46), encoded by AET70841.1.
- CDP-1,2-diisohexadecanoylglycerol + L-Serine => Diisohexadecanoylphosphatidylserine + CMP + 2 H+ in the cytosol. isohexadecanoyl-CDPdiacylglycerol-serine O-phosphatidyltransferase (EC 2.7.8.8), encoded by AET68881.1 or AET67061.1.
- 2 H+ + Diisohexadecanoylphosphatidylserine => Diisohexadecanoylphosphatidylethanolamine + CO2 in the cytosol. isohexadecanoyl-phosphatidylserine decarboxylase (EC 4.1.1.65), encoded by AET68882.1.
- CDP-1,2-diisotetradecanoylglycerol + L-Serine => Diisotetradecanoylphosphatidylserine + CMP + 2 H+ in the cytosol. isotetradecanoyl-CDPdiacylglycerol-serine O-phosphatidyltransferase (EC 2.7.8.8), encoded by AET68881.1 or AET67061.1.
- 2 H+ + Diisotetradecanoylphosphatidylserine => Diisotetradecanoylphosphatidylethanolamine + CO2 in the cytosol. isotetradecanoyl-phosphatidylserine decarboxylase (EC 4.1.1.65), encoded by AET68882.1.
- CDP-1,2-ditetradecanoylglycerol + L-Serine => phosphatidylserine ditetradecanoyl + CMP + 2 H+ in the cytosol. Phosphatidylserine syntase (n-C14:0) (EC 2.7.8.8), encoded by AET68881.1 or AET67061.1.
- 2 H+ + phosphatidylserine ditetradecanoyl => phosphatidylethanolamine ditetradecanoyl + CO2 in the cytosol. Phosphatidylserine decarboxylase (n-C14:0) (EC 4.1.1.65), encoded by AET68882.1.
- CDP-1,2-dihexadec-9-enoylglycerol + L-Serine => phosphatidylserine dihexadec-9-enoyl + CMP + 2 H+ in the cytosol. Phosphatidylserine syntase (n-C16:1) (EC 2.7.8.8), encoded by AET68881.1 or AET67061.1.
- 2 H+ + phosphatidylserine dihexadec-9-enoyl => phosphatidylethanolamine dihexadec-9enoyl + CO2 in the cytosol. Phosphatidylserine decarboxylase (n-C16:1) (EC 4.1.1.65), encoded by AET68882.1.
- CDP-1,2-dianteisopentadecanoylglycerol + L-Serine => Dianteisopentadecanoylphosphatidylserine + CMP + 2 H+ in the cytosol. anteisopentadecanoyl-CDPdiacylglycerol-serine O-phosphatidyltransferase (EC 2.7.8.8), encoded by AET68881.1 or AET67061.1.
- 2 H+ + Dianteisopentadecanoylphosphatidylserine => Dianteisopentadecanoylphosphatidylethanolamine + CO2 in the cytosol. anteisopentadecanoyl-phosphatidylserine decarboxylase (EC 4.1.1.65), encoded by AET68882.1.
- CDP-1,2-dianteisoheptadecanoylglycerol + L-Serine => Dianteisoheptadecanoylphosphatidylserine + CMP + 2 H+ in the cytosol. anteisoheptadecanoyl-CDPdiacylglycerol-serine O-phosphatidyltransferase (EC 2.7.8.8), encoded by AET68881.1 or AET67061.1.
- 2 H+ + Dianteisoheptadecanoylphosphatidylserine => Dianteisoheptadecanoylphosphatidylethanolamine + CO2 in the cytosol. anteisoheptadecanoyl-phosphatidylserine decarboxylase (EC 4.1.1.65), encoded by AET68882.1.
- L-Serine + CDP-1,2-dioctadecanoylglycerol => CMP + 2 H+ + phosphatidylserine dioctadecanoyl in the cytosol. Phosphatidylserine syntase (n-C18:0) (EC 2.7.8.8), encoded by AET68881.1 or AET67061.1.
- phosphatidylserine dioctadecanoyl + 2 H+ => phosphatidylethanolamine dioctadecanoyl + CO2 in the cytosol. Phosphatidylserine decarboxylase (n-C18:0) (EC 4.1.1.65), encoded by AET68882.1.
- L-Serine + CDP-1,2-didodecanoylglycerol => CMP + 2 H+ + phosphatidylserine didodecanoyl in the cytosol. Phosphatidylserine syntase (n-C12:0) (EC 2.7.8.8), encoded by AET68881.1 or AET67061.1.
- phosphatidylserine didodecanoyl + 2 H+ => phosphatidylethanolamine didodecanoyl + CO2 in the cytosol. Phosphatidylserine decarboxylase (n-C12:0) (EC 4.1.1.65), encoded by AET68882.1.
- L-Serine + CDP-1,2-diisopentadecanoylglycerol => CMP + 2 H+ + Diisopentadecanoylphosphatidylserine in the cytosol. isopentadecanoyl-CDPdiacylglycerol-serine O-phosphatidyltransferase (EC 2.7.8.8), encoded by AET68881.1 or AET67061.1.
- Diisopentadecanoylphosphatidylserine + 2 H+ => Diisopentadecanoylphosphatidylethanolamine + CO2 in the cytosol. isopentadecanoyl-phosphatidylserine decarboxylase (EC 4.1.1.65), encoded by AET68882.1.
- CDP-1,2-diisoheptadecanoylglycerol + L-Serine => Diisoheptadecanoylphosphatidylserine + CMP + 2 H+ in the cytosol. isoheptadecanoyl-CDPdiacylglycerol-serine O-phosphatidyltransferase (EC 2.7.8.8), encoded by AET68881.1 or AET67061.1.
- 2 H+ + Diisoheptadecanoylphosphatidylserine => Diisoheptadecanoylphosphatidylethanolamine + CO2 in the cytosol. isoheptadecanoyl-phosphatidylserine decarboxylase (EC 4.1.1.65), encoded by AET68882.1.
- L-Serine + CDP-1,2-dioctadec-11-enoylglycerol => phosphatidylserine dioctadec-11-enoyl + CMP + 2 H+ in the cytosol. Phosphatidylserine syntase (n-C18:1) (EC 2.7.8.8), encoded by AET68881.1 or AET67061.1.
- 2 H+ + phosphatidylserine dioctadec-11-enoyl => phosphatidylethanolamine dioctadec-11-enoyl + CO2 in the cytosol. Phosphatidylserine decarboxylase (n-C18:1) (EC 4.1.1.65), encoded by AET68882.1.
- L-Serine + CDP-1,2-ditetradec-7-enoylglycerol => CMP + 2 H+ + phosphatidylserine ditetradec-7-enoyl in the cytosol. Phosphatidylserine syntase (n-C14:1) (EC 2.7.8.8), encoded by AET68881.1 or AET67061.1.
- phosphatidylserine ditetradec-7-enoyl + 2 H+ => phosphatidylethanolamine ditetradec-7-enoyl + CO2 in the cytosol. Phosphatidylserine decarboxylase (n-C14:1) (EC 4.1.1.65), encoded by AET68882.1.
- L-Serine + CDP-1,2-dihexadecanoylglycerol => CMP + 2 H+ + phosphatidylserine dihexadecanoyl in the cytosol. Phosphatidylserine syntase (n-C16:0) (EC 2.7.8.8), encoded by AET68881.1 or AET67061.1.
- phosphatidylserine dihexadecanoyl + 2 H+ => phosphatidylethanolamine dihexadecanoyl + CO2 in the cytosol. Phosphatidylserine decarboxylase (n-C16:0) (EC 4.1.1.65), encoded by AET68882.1.
- Glycerol-3-phosphate + CDP-1,2-dianteisoheptadecanoylglycerol <=> Dianteisoheptadecanoylphosphatidylglycerophosphate + CMP in the cytosol. anteisoheptadecanoyl-CDPdiacylglycerol:sn-glycerol-3-phosphate 3-phosphatidyltransferase (EC 2.7.8.5), encoded by AET68976.1.
- Glycerol-3-phosphate + CDP-1,2-ditetradecanoylglycerol <=> Phosphatidylglycerophosphate ditetradecanoyl + CMP in the cytosol. Phosphatidylglycerol synthase (n-C14:0) (EC 2.7.8.5), encoded by AET68976.1.
- Glycerol-3-phosphate + CDP-1,2-diisoheptadecanoylglycerol <=> Diisoheptadecanoylphosphatidylglycerophosphate + CMP in the cytosol. isoheptadecanoyl-CDPdiacylglycerol:sn-glycerol-3-phosphate 3-phosphatidyltransferase (EC 2.7.8.5), encoded by AET68976.1.
- Palmitoyl-ACP + 2 H+ + Glycerol-3-phosphate => ACP + 1-hexadecanoyl-sn-glycerol 3-phosphate in the cytosol. glycerol-3-phosphate acyltransferase (C16:0) (EC 2.3.1.15), encoded by AET70105.1.
- 1-hexadec-9-enoyl-sn-glycerol 3-phosphate + H2O <=> 2 H+ + Glycerol-3-phosphate + hexadecenoate in the cytosol. Lysophospholipase L1 (2-acylglycerophosphotidate, n-C16:1) (periplasm) (EC 3.1.1.5), encoded by AET67869.1.
- Glycerol-3-phosphate + CDP-1,2-diisotetradecanoylglycerol <=> Diisotetradecanoylphosphatidylglycerophosphate + CMP in the cytosol. isotetradecanoyl-CDPdiacylglycerol:sn-glycerol-3-phosphate 3-phosphatidyltransferase (EC 2.7.8.5), encoded by AET68976.1.
- H2O + 1-tetradecanoyl-sn-glycerol 3-phosphate <=> H+ + Glycerol-3-phosphate + Myristic acid in the cytosol. Lysophospholipase L1 (2-acylglycerophosphotidate, n-C14:0) (periplasm) (EC 3.1.1.5), encoded by AET67869.1.
- Glycerol-3-phosphate + CDP-1,2-didodecanoylglycerol <=> Phosphatidylglycerophosphate didodecanoyl + CMP in the cytosol. Phosphatidylglycerol synthase (n-C12:0) (EC 2.7.8.5), encoded by AET68976.1.
- Glycerol-3-phosphate + CDP-1,2-dihexadec-9-enoylglycerol <=> Phosphatidylglycerophosphate dihexadec-9-enoyl + CMP in the cytosol. Phosphatidylglycerol synthase (n-C16:1) (EC 2.7.8.5), encoded by AET68976.1.
- 2-Acyl-sn-glycero-3-phosphoethanolamine tetradecanoyl + H2O <=> Myristic acid + H+ + Glycerophosphoethanolamine in the cytosol. Lysophospholipase L2 (2-acylglycerophosphoethanolamine, n-C14:0) (EC 3.1.1.5), encoded by AET67869.1.
- 2-Acyl-sn-glycero-3-phosphoethanolamine octadec-11-enoyl + H2O <=> H+ + Glycerophosphoethanolamine + octadecenoate in the cytosol. Lysophospholipase L2 (2-acylglycerophosphoethanolamine, n-C18:1) (EC 3.1.1.5), encoded by AET67869.1.
- 2-Acyl-sn-glycero-3-phosphoethanolamine (n-C18:0) + H2O <=> H+ + Glycerophosphoethanolamine + ocdca in the cytosol. Lysophospholipase L2 (2-acylglycerophosphoethanolamine, n-C18:0) (EC 3.1.1.5), encoded by AET67869.1.
- 1-Acyl-sn-glycero-3-phosphoethanolamine tetradecanoyl + H2O <=> H+ + Glycerophosphoethanolamine + Myristic acid in the cytosol. Lysophospholipase L1 (2-acylglycerophosphoethanolamine, n-C14:0) (periplasm) (EC 3.1.1.5), encoded by AET67869.1.
- 1-Acyl-sn-glycero-3-phosphoethanolamine dodecanoyl + H2O <=> H+ + Glycerophosphoethanolamine + ddca in the cytosol. Lysophospholipase L1 (2-acylglycerophosphoethanolamine, n-C12:0) (periplasm) (EC 3.1.1.5), encoded by AET67869.1.
- 1-Acyl-sn-glycero-3-phosphoethanolamine hexadecanoyl + H2O <=> H+ + Palmitate + Glycerophosphoethanolamine in the cytosol. Lysophospholipase L1 (2-acylglycerophosphoethanolamine, n-C16:0) (periplasm) (EC 3.1.1.5), encoded by AET67869.1.
- 1-Acyl-sn-glycero-3-phosphoglycerol hexadecanoyl + H2O <=> H+ + Palmitate + Glycerophosphoglycerol in the cytosol. Lysophospholipase L1 (2-acylglycerophosphoglycerol, n-C16:0) (periplasm) (EC 3.1.1.5), encoded by AET67869.1.
- 2-Acyl-sn-glycero-3-phosphoglycerol hexadecanoyl + H2O <=> H+ + Palmitate + Glycerophosphoglycerol in the cytosol. Lysophospholipase L2 (2-acylglycerophosphoglycerol, n-C16:0) (EC 3.1.1.5), encoded by AET67869.1.
- Glycerophosphoglycerol + H2O => Glycerol + H+ + Glycerol-3-phosphate in the cytosol. Glycerophosphodiester phosphodiesterase (Glycerophosphoglycerol) (EC 3.1.4.46), encoded by AET70841.1.
- 1-Acyl-sn-glycero-3-phosphoglycerol hexadec-9-enoyl + H2O <=> H+ + Glycerophosphoglycerol + hexadecenoate in the cytosol. Lysophospholipase L1 (2-acylglycerophosphoglycerol, n-C16:1) (periplasm) (EC 3.1.1.5), encoded by AET67869.1.
- 2-Acyl-sn-glycero-3-phosphoglycerol dodecanoyl + H2O <=> H+ + ddca + Glycerophosphoglycerol in the cytosol. Lysophospholipase L2 (2-acylglycerophosphoglycerol, n-C12:0) (EC 3.1.1.5), encoded by AET67869.1.
- 1-Acyl-sn-glycero-3-phosphoglycerol dodecanoyl + H2O <=> H+ + ddca + Glycerophosphoglycerol in the cytosol. Lysophospholipase L1 (2-acylglycerophosphoglycerol, n-C12:0) (periplasm) (EC 3.1.1.5), encoded by AET67869.1.
- 1-Acyl-sn-glycero-3-phosphoglycerol octadecanoyl + H2O <=> H+ + ocdca + Glycerophosphoglycerol in the cytosol. Lysophospholipase L1 (2-acylglycerophosphoglycerol, n-C18:0) (periplasm) (EC 3.1.1.5), encoded by AET67869.1.
- 2-Acyl-sn-glycero-3-phosphoglycerol octadecanoyl + H2O <=> H+ + ocdca + Glycerophosphoglycerol in the cytosol. Lysophospholipase L2 (2-acylglycerophosphoglycerol, n-C18:0) (EC 3.1.1.5), encoded by AET67869.1.
- 1-Acyl-sn-glycero-3-phosphoglycerol tetradec-7-enoyl + H2O <=> H+ + Glycerophosphoglycerol + tetradecenoate in the cytosol. Lysophospholipase L1 (2-acylglycerophosphoglycerol, n-C14:1) (periplasm) (EC 3.1.1.5), encoded by AET67869.1.
- 2-Acyl-sn-glycero-3-phosphoglycerol tetradecanoyl + H2O <=> H+ + Glycerophosphoglycerol + Myristic acid in the cytosol. Lysophospholipase L2 (2-acylglycerophosphoglycerol, n-C14:0) (EC 3.1.1.5), encoded by AET67869.1.
- 2-Acyl-sn-glycero-3-phosphoglycerol octadec-11-enoyl + H2O <=> H+ + Glycerophosphoglycerol + octadecenoate in the cytosol. Lysophospholipase L2 (2-acylglycerophosphoglycerol, n-C18:1) (EC 3.1.1.5), encoded by AET67869.1.
- 1-Acyl-sn-glycero-3-phosphoglycerol tetradecanoyl + H2O <=> H+ + Glycerophosphoglycerol + Myristic acid in the cytosol. Lysophospholipase L1 (2-acylglycerophosphoglycerol, n-C14:0) (periplasm) (EC 3.1.1.5), encoded by AET67869.1.
- 1-Acyl-sn-glycero-3-phosphoglycerol octadec-11-enoyl + H2O <=> H+ + Glycerophosphoglycerol + octadecenoate in the cytosol. Lysophospholipase L1 (2-acylglycerophosphoglycerol, n-C18:1) (periplasm) (EC 3.1.1.5), encoded by AET67869.1.
- 2-Acyl-sn-glycero-3-phosphoglycerol hexadec-9-enoyl + H2O <=> H+ + Glycerophosphoglycerol + hexadecenoate in the cytosol. Lysophospholipase L2 (2-acylglycerophosphoglycerol, n-C16:1) (EC 3.1.1.5), encoded by AET67869.1.
- ATP + CoA + hexadecenoate => Hexadecenoyl-CoA + PPi + AMP in the cytosol. fatty-acid--CoA ligase (hexadecenoate), peroxisomal, encoded by AET69636.1 or AET66557.1 or AET69403.1 or AET70526.1 or AET65892.1 or AET69404.1 or AET69635.1 or AET67136.1 or AET68688.1 or AET68489.1 or AET66556.1 or AET66536.1 or AET67367.1.
- 2-Acyl-sn-glycero-3-phosphoethanolamine hexadec-9-enoyl + H2O <=> H+ + Glycerophosphoethanolamine + hexadecenoate in the cytosol. Lysophospholipase L2 (2-acylglycerophosphoethanolamine, n-C16:1) (EC 3.1.1.5), encoded by AET67869.1.
- 1-Acyl-sn-glycero-3-phosphoethanolamine tetradec-7-enoyl + H2O <=> H+ + Glycerophosphoethanolamine + tetradecenoate in the cytosol. Lysophospholipase L1 (2-acylglycerophosphoethanolamine, n-C14:1) (periplasm) (EC 3.1.1.5), encoded by AET67869.1.
- ATP + CoA + octadecenoate => Octadecenoyl-CoA + PPi + AMP in the cytosol. fatty-acid--CoA ligase (octadecenoate), encoded by AET69636.1 or AET66557.1 or AET69403.1 or AET70526.1 or AET65892.1 or AET69404.1 or AET69635.1 or AET67136.1 or AET68688.1 or AET68489.1 or AET66556.1 or AET66536.1 or AET67367.1.
- 1,2-Dianteisopentadecanoyl-sn-glycerol + UDP-glucose <=> UDP + Monoglucosyl-1,2 dianteisopentadecanoylglycerol in the cytosol. anteisopentadecanoyl-UDP-glucosyltransferase (monoglucosyl), encoded by AET68450.1 or AET68735.1 or AET68410.1 or AET70934.1.
- Monoglucosyl-1,2 dianteisopentadecanoylglycerol + UDP-glucose <=> Diglucosyl-1,2 dianteisopentadecanoylglycerol + UDP in the cytosol. anteisopentadecanoyl-UDP-glucosyltransferase (diglucosyl), encoded by AET68450.1 or AET68735.1 or AET68410.1 or AET70934.1.
- FADH2 + Ubiquinone-8 => FAD + H+ + Ubiquinol-8 in the cytosol. succinate dehyrdogenase, encoded by AET67315.1 or AET67330.1.
- Myristoyl-ACP + 1-tetradecanoyl-sn-glycerol 3-phosphate + H+ => ACP + 1,2-ditetradecanoyl-sn-glycerol 3-phosphate in the cytosol. 1-tetradecanoyl-sn-glycerol 3-phosphate O-acyltransferase (n-C14:0) (EC 2.3.1.51), encoded by AET67055.1 or AET69865.1 or AET66824.1 or AET66291.1.
- CTP + 1,2-ditetradecanoyl-sn-glycerol 3-phosphate => PPi + H+ + CDP-1,2-ditetradecanoylglycerol in the cytosol. CDP-diacylglycerol synthetase (n-C14:0) (EC 2.7.7.41), encoded by AET70046.1 or AET67059.1.
- LACT + H2O <=> D-Glucose + Galactose in the cytosol. Lactose galactohydrolase (EC 3.2.1.108, 3.2.1.23), encoded by AET70234.1.
- Maltose + Maltohexaose <=> Maltoheptaose + D-Glucose in the cytosol. Amylomaltase (maltohexaose) (EC 2.4.1.25), encoded by AET67877.1.
- 1,2-Diacyl-sn-glycerol ditetradec-7-enoyl + ATP => 1,2-ditetradec-7-enoyl-sn-glycerol 3-phosphate + ADP in the cytosol. diacylglycerol kinase (n-C14:1) (EC 2.7.1.107), encoded by AET70389.1.
- CTP + 1,2-ditetradec-7-enoyl-sn-glycerol 3-phosphate => CDP-1,2-ditetradec-7-enoylglycerol + PPi + H+ in the cytosol. CDP-diacylglycerol synthetase (n-C14:1) (EC 2.7.7.41), encoded by AET70046.1 or AET67059.1.
- 1,2-Dianteisoheptadecanoyl-sn-glycerol + ATP <=> 1,2-dianteisoheptadecanoyl-sn-glycerol 3-phosphate + ADP in the cytosol. anteisoheptadecanoyl-Diacylglycerol kinase (EC 2.7.1.107), encoded by AET70389.1.
- CTP + 1,2-dianteisoheptadecanoyl-sn-glycerol 3-phosphate => PPi + H+ + CDP-1,2-dianteisoheptadecanoylglycerol in the cytosol. anteisoheptadecanoyl-phosphatidate cytidylyltransferase (EC 2.7.7.41), encoded by AET70046.1 or AET67059.1.
- H2S2O3 + O-Acetyl-L-serine + trdrd => Sulfite + Acetate + H+ + L-Cysteine + trdox in the cytosol. O3-acetyl-L-serine:thiosulfate 2-amino-2-carboxyethyltransferase (reducing, L-cysteine-forming) (EC 2.5.1.47, 2.5.1.49), encoded by AET66594.1 or AET69513.1 or AET67027.1.
- Citrate <=> Acetate + Oxaloacetate in the cytosol. citrate oxaloacetate-lyase (forming acetate from the pro-S carboxymethyl group of citrate) (EC 4.1.3.6), encoded by AET69878.1 or AET70651.1 or AET70650.1 or AET69877.1 or AET70649.1 or AET69876.1.
- 13-methyl-3-oxo-tetra-decanoyl-ACP + NADPH + H+ <=> 13-methyl-3-hydroxy-tetra-decanoyl-ACP + NADP in the cytosol. 13-methyl-3-oxo-tetra-decanoyl-ACP:NADP+ oxidoreductase (EC 1.1.1.0), encoded by AET68524.1.
- 13-methyl-3-hydroxy-tetra-decanoyl-ACP <=> 13-methyl-trans-tetra-dec-2-enoyl-ACP + H2O in the cytosol. 13-methyl-3-hydroxy-tetra-decanoyl-ACP hydro-lyase (EC 4.2.1.0), encoded by AET70881.1.
- UDP-glucose + 1,2-Dianteisoheptadecanoyl-sn-glycerol <=> Monoglucosyl-1,2 dianteisoheptadecanoylglycerol + UDP in the cytosol. anteisoheptadecanoyl-UDP-glucosyltransferase (monoglucosyl), encoded by AET68450.1 or AET68735.1 or AET68410.1 or AET70934.1.
- UDP-glucose + Monoglucosyl-1,2 dianteisoheptadecanoylglycerol <=> Diglucosyl-1,2 dianteisoheptadecanoylglycerol + UDP in the cytosol. anteisoheptadecanoyl-UDP-glucosyltransferase (diglucosyl), encoded by AET68450.1 or AET68735.1 or AET68410.1 or AET70934.1.